One subsystem of AGORA2 Blautia nov ERR1022294, a genome-scale metabolic model of Blautia nov ERR1022294, version 2.01: 54 reactions and 28 genes.

1. CDP-glycerol polyglycerophosphate glycerophosphotransferase
   N-Acetyl-beta-D-mannosaminyl-1,4-N-acetyl-D- glucosaminyldiphosphoundecaprenol + 45 CDPglycerol ⇌ 45 CMP + 45 proton + Prenol-45n teichoic acid  (cytosol)
   Genes: ERR1022294.contigs.RAST.CDS.681 and unknown gene

2. D-alanine-polyphosphoribitol ligase
   45 D-alanine + 45 ATP + Prenol-45n teichoic acid → 45 AMP + 45 Water + 45 Diphosphate + Prenol-45n teichoic acid-alanine substituted  (cytosol)

3. Teichoic acid D-alanine substituted export
   Peptidoglycan polymer (n-1 subunits) + Prenol-45n teichoic acid-alanine substituted ⇌ glycerol teichoic acid (n=45), linked, D-ala substituted + Undecaprenyl phosphate  (cytosol)
   Genes: (ERR1022294.contigs.RAST.CDS.2541 or ERR1022294.contigs.RAST.CDS.2855 or ERR1022294.contigs.RAST.CDS.1915) and ERR1022294.contigs.RAST.CDS.2854

4. UDP-N-acetylglucosamine:undecaprenylphosphate N-acetylglucosamine -1-phosphate transferase, EC 2.7.8.33
   UDP-N-acetyl-alpha-D-glucosamine(2-) + Undecaprenyl phosphate → UMP + Undecaprenyl diphospho N-acetyl-glucosamine  (cytosol)

5. Minor teichoic acid synthesis (n=30)
   Water + 30 UDP-N-acetyl-D-galactosamine(2-) + 30 UDPglucose ⇌ minor teichoic acid (acetylgalactosamine glucose phosphate, n=30) + 30 UDP + 30 UMP  (cytosol)
   Genes: ERR1022294.contigs.RAST.CDS.684 or ERR1022294.contigs.RAST.CDS.683

6. teichuronic acid n=45 unlinked GalNAc-GlcA repeated
   45 UDP-N-acetyl-D-galactosamine(2-) + 45 UDP-D-glucuronate ⇌ 45 proton + teichuronic acid (GlcA + GalNac, 45 repeating unit) + 45 UDP + 45 UMP  (cytosol)
   Genes: unknown gene and ERR1022294.contigs.RAST.CDS.3211 and unknown genes

7. phospho-N-acetylmuramoyl-pentapeptide-transferase (gamma-glutamate), EC 2.7.8.13
   UDP-N-acetylmuramoyl-L-alanyl-gamma-D-glutamyl-L-lysyl-D-alanyl-D-alanine + Undecaprenyl phosphate → Undecaprenyl-diphospho-N-acetylmuramoyl-L-alanyl-gamma-D-glutamyl-L-lysyl-D-alanyl-D-alanine + UMP  (cytosol)
   Genes: ERR1022294.contigs.RAST.CDS.3518

8. UDP-N-acetylglucosamine-N-acetylmuramyl-(pentapeptide)pyrophosphoryl-undecaprenol N-acetylglucosamine transferase, EC 2.4.1.227
   Undecaprenyl-diphospho-N-acetylmuramoyl-L-alanyl-gamma-D-glutamyl-L-lysyl-D-alanyl-D-alanine + UDP-N-acetyl-alpha-D-glucosamine(2-) → proton + Undecaprenyl-diphospho-N-acetylmuramoyl-(N-acetylglucosamine)-L-alanyl-gamma-D-glutamyl-L-lysyl-D-alanyl-D-alanine + UDP  (cytosol)
   Genes: ERR1022294.contigs.RAST.CDS.1217

9. glutamine synthetase (uaaGgla), EC 6.3.1.2
   ATP + Ammonium + Undecaprenyl-diphospho-N-acetylmuramoyl-(N-acetylglucosamine)-L-alanyl-gamma-D-glutamyl-L-lysyl-D-alanyl-D-alanine → ADP + proton + hydrogenphosphate + Undecaprenyl-diphospho-N-acetylmuramoyl-(N-acetylglucosamine)-L-alanyl-D-isoglutaminyl-L-lysyl-D-alanyl-D-alanine  (cytosol)
   Genes: ERR1022294.contigs.RAST.CDS.448

10. phospho-N-acetylmuramoyl-pentapeptide-transferase (meso-2,6-diaminopimelate), EC 2.7.8.13
   Undecaprenyl phosphate + UDP-N-acetylmuramoyl-L-alanyl-D-glutamyl-meso-2,6-diaminopimeloyl-D-alanyl-D-alanine → Undecaprenyl-diphospho-N-acetylmuramoyl-L-alanyl-D-glutamyl-meso-2,6-diaminopimeloyl-D-alanyl-D-alanine + UMP  (cytosol)
   Genes: ERR1022294.contigs.RAST.CDS.3518

11. UDP-N-acetylglucosamine-N-acetylmuramyl-(pentapeptide)pyrophosphoryl-undecaprenol N-acetylglucosamine transferase, EC 2.4.1.227
   UDP-N-acetyl-alpha-D-glucosamine(2-) + Undecaprenyl-diphospho-N-acetylmuramoyl-L-alanyl-D-glutamyl-meso-2,6-diaminopimeloyl-D-alanyl-D-alanine → proton + Undecaprenyl-diphospho-N-acetylmuramoyl-(N-acetylglucosamine)-L-ala-D-glu-meso-2,6-diaminopimeloyl-D-ala-D-ala + UDP  (cytosol)
   Genes: ERR1022294.contigs.RAST.CDS.1217

12. glutamine synthetase (uaagmda), EC 6.3.1.2
   ATP + Ammonium + Undecaprenyl-diphospho-N-acetylmuramoyl-(N-acetylglucosamine)-L-ala-D-glu-meso-2,6-diaminopimeloyl-D-ala-D-ala → ADP + proton + hydrogenphosphate + Undecaprenyl-diphospho-N-acetylmuramoyl-(N-acetylglucosamine)-L-alanyl-D-glutaminyl-meso-2,6-diaminopimeloyl-D-alanyl-D-alanine  (cytosol)
   Genes: ERR1022294.contigs.RAST.CDS.448

13. Peptidoglycan subunit synthesis
   Peptidoglycan polymer (n-1 subunits) + proton + Undecaprenyl-diphospho-N-acetylmuramoyl-(N-acetylglucosamine)-L-ala-D-glu-meso-2,6-diaminopimeloyl-D-ala-D-ala → Peptidoglycan polymer (n subunits) + Carbon dioxide + Undecaprenyl diphosphate  (cytosol)
   Genes: ERR1022294.contigs.RAST.CDS.252

14. undecaprenyl-diphosphatase, EC 3.6.1.27
   Water + Undecaprenyl diphosphate → proton + hydrogenphosphate + Undecaprenyl phosphate  (cytosol)
   Genes: ERR1022294.contigs.RAST.CDS.2872 or ERR1022294.contigs.RAST.CDS.1634

15. Teichoic acid glucose substituted export
   Peptidoglycan polymer (n-1 subunits) + Prenol-45n teichoic acid-glucose substituted ⇌ glycerol teichoic acid (n=45), linked, glucose substituted + Undecaprenyl phosphate  (cytosol)
   Genes: (ERR1022294.contigs.RAST.CDS.2541 or ERR1022294.contigs.RAST.CDS.1915 or ERR1022294.contigs.RAST.CDS.2855) and ERR1022294.contigs.RAST.CDS.2854

16. Teichoic acid unsubstituted export
   Peptidoglycan polymer (n-1 subunits) + Prenol-45n teichoic acid ⇌ glycerol teichoic acid (n=45), linked, unsubstituted + Undecaprenyl phosphate  (cytosol)
   Genes: (ERR1022294.contigs.RAST.CDS.1915 or ERR1022294.contigs.RAST.CDS.2855 or ERR1022294.contigs.RAST.CDS.2541) and ERR1022294.contigs.RAST.CDS.2854

17. Polyglycerol-phosphate alpha-glucosyltransferase
   Prenol-45n teichoic acid + 45 UDPglucose ⇌ 45 proton + Prenol-45n teichoic acid-glucose substituted + 45 UDP  (cytosol)

18. glucosamine-1-phosphate N-acetyltransferase, EC 2.3.1.157
   Acetyl-CoA + D-Glucosamine 1-phosphate → N-Acetyl-D-glucosamine 1-phosphate + Coenzyme A + proton  (cytosol)
   Genes: ERR1022294.contigs.RAST.CDS.1568 and unknown gene

19. glutamine synthetase (uaaAgld), EC 6.3.1.2
   ATP + Ammonium + Undecaprenyl-diphospho-N-acetylmuramoyl-(N-acetylglucosamine)-L-alanyl-D-glutamyl-L-lysyl-D-alanyl-D-alanine → ADP + proton + hydrogenphosphate + Undecaprenyl-diphospho-N-acetylmuramoyl-(N-acetylglucosamine)-L-alanyl-D-glutaminyl-L-lysyl-D-alanyl-D-alanine  (cytosol)
   Genes: ERR1022294.contigs.RAST.CDS.448

20. Hexadecanoyl(palmitoyl)-glycerol-3-phosphate O-acyltransferase
   Glycerol 3-phosphate + fa6coa,Iso-C16:0 CoA Isohexadecanoyl-CoA ⇌ 1-hexadecanoyl-sn-glycerol 3-phosphate + Coenzyme A  (cytosol)
   Genes: (ERR1022294.contigs.RAST.CDS.2303 or ERR1022294.contigs.RAST.CDS.3919) and ERR1022294.contigs.RAST.CDS.1740

21. isoheptadecanoyl-UDP-glucosyltransferase (monoglucosyl)
   1,2-Diisoheptadecanoyl-sn-glycerol + UDPglucose ⇌ proton + Monoglucosyl-1,2 diisoheptadecanoylglycerol + UDP  (cytosol)
   Genes: ERR1022294.contigs.RAST.CDS.2304

22. isoheptadecanoyl-UDP-glucosyltransferase (diglucosyl)
   Monoglucosyl-1,2 diisoheptadecanoylglycerol + UDPglucose ⇌ Diglucosyl-1,2 diisoheptadecanoylglycerol + proton + UDP  (cytosol)
   Genes: ERR1022294.contigs.RAST.CDS.2304

23. isoheptadecanoyl-lipoteichoic acid synthesis (n=24), linked, unsubstituted, EC 2.7.8.12
   24 CDPglycerol + Diglucosyl-1,2 diisoheptadecanoylglycerol ⇌ 24 CMP + 24 proton + Isoheptadecanoyllipoteichoic acid (n=24), linked, unsubstituted  (cytosol)
   Genes: ERR1022294.contigs.RAST.CDS.681

24. isopentadecanoyl-UDP-glucosyltransferase (monoglucosyl)
   1,2-Diisopentadecanoyl-sn-glycerol + UDPglucose ⇌ proton + Monoglucosyl-1,2 diisopentadecanoylglycerol + UDP  (cytosol)
   Genes: ERR1022294.contigs.RAST.CDS.2304

25. isopentadecanoyl-UDP-glucosyltransferase (diglucosyl)
   Monoglucosyl-1,2 diisopentadecanoylglycerol + UDPglucose ⇌ Diglucosyl-1,2 diisopentadecanoylglycerol + proton + UDP  (cytosol)
   Genes: ERR1022294.contigs.RAST.CDS.2304

26. isopentadecanoyl-lipoteichoic acid synthesis (n=24), linked, unsubstituted, EC 2.7.8.12
   24 CDPglycerol + Diglucosyl-1,2 diisopentadecanoylglycerol ⇌ 24 CMP + 24 proton + Isopentadecanoyllipoteichoic acid (n=24), linked, unsubstituted  (cytosol)
   Genes: ERR1022294.contigs.RAST.CDS.681

27. isotetradecanoyl-UDP-glucosyltransferase (monoglucosyl)
   1,2-Diisotetradecanoyl-sn-glycerol + UDPglucose ⇌ proton + Monoglucosyl-1,2 diisotetradecanoylglycerol + UDP  (cytosol)
   Genes: ERR1022294.contigs.RAST.CDS.2304

28. isotetradecanoyl-UDP-glucosyltransferase (diglucosyl)
   Monoglucosyl-1,2 diisotetradecanoylglycerol + UDPglucose ⇌ Diglucosyl-1,2 diisotetradecanoylglycerol + proton + UDP  (cytosol)
   Genes: ERR1022294.contigs.RAST.CDS.2304

29. isotetradecanoyl-lipoteichoic acid synthesis (n=24), linked, unsubstituted, EC 2.7.8.12
   24 CDPglycerol + Diglucosyl-1,2 diisotetradecanoylglycerol ⇌ 24 CMP + 24 proton + Isotetradecanoyllipoteichoic acid (n=24), linked, unsubstituted  (cytosol)
   Genes: ERR1022294.contigs.RAST.CDS.681

30. isohexadecanoyl-UDP-glucosyltransferase (monoglucosyl)
   1,2-Diisohexadecanoyl-sn-glycerol + UDPglucose ⇌ proton + Monoglucosyl-1,2 diisohexadecanoylglycerol + UDP  (cytosol)
   Genes: ERR1022294.contigs.RAST.CDS.2304

31. isohexadecanoyl-UDP-glucosyltransferase (diglucosyl)
   Monoglucosyl-1,2 diisohexadecanoylglycerol + UDPglucose ⇌ Diglucosyl-1,2 diisohexadecanoylglycerol + proton + UDP  (cytosol)
   Genes: ERR1022294.contigs.RAST.CDS.2304

32. isohexadecanoyl-lipoteichoic acid synthesis (n=24), linked, unsubstituted, EC 2.7.8.12
   24 CDPglycerol + Diglucosyl-1,2 diisohexadecanoylglycerol ⇌ 24 CMP + 24 proton + Isohexadecanoyllipoteichoic acid (n=24), linked, unsubstituted  (cytosol)
   Genes: ERR1022294.contigs.RAST.CDS.681

33. Myristoyl-UDP-glucosyltransferase monoglucosyl
   1,2-Diacyl-sn-glycerol (ditetradecanoyl, n-C14:0) + UDPglucose ⇌ proton + Monoglucosyl-1,2 dimyristoylglycerol + UDP  (cytosol)
   Genes: ERR1022294.contigs.RAST.CDS.2304

34. Myristoyl-UDP-glucosyltransferase diglucosyl
   Monoglucosyl-1,2 dimyristoylglycerol + UDPglucose ⇌ Diglucosyl-1,2 dimyristoylglycerol + proton + UDP  (cytosol)
   Genes: ERR1022294.contigs.RAST.CDS.2304

35. myristoyl-lipoteichoic acid synthesis (n=24), linked, unsubstituted, EC 2.7.8.12
   24 CDPglycerol + Diglucosyl-1,2 dimyristoylglycerol ⇌ 24 CMP + 24 proton + Myristoyllipoteichoic acid (n=24), linked, unsubstituted  (cytosol)
   Genes: ERR1022294.contigs.RAST.CDS.681

36. phosphoglucosamine mutase, EC 5.4.2.10
   D-Glucosamine 1-phosphate ⇌ D-Glucosamine 6-phosphate  (cytosol)
   Genes: ERR1022294.contigs.RAST.CDS.510

37. Palmitoyl-UDP-glucosyltransferase monoglucosyl
   1,2-Diacyl-sn-glycerol (dihexadecanoyl, n-C16:0) + UDPglucose ⇌ proton + Monoglucosyl-1,2 dipalmitoylglycerol + UDP  (cytosol)
   Genes: ERR1022294.contigs.RAST.CDS.2304

38. Palmitoyl-UDP-glucosyltransferase diglucosyl
   Monoglucosyl-1,2 dipalmitoylglycerol + UDPglucose ⇌ Diglucosyl-1,2 dipalmitoylglycerol + proton + UDP  (cytosol)
   Genes: ERR1022294.contigs.RAST.CDS.2304

39. palmitoyl-lipoteichoic acid synthesis (n=24), linked, unsubstituted, EC 2.7.8.12
   24 CDPglycerol + Diglucosyl-1,2 dipalmitoylglycerol ⇌ 24 CMP + 24 proton + Palmitoyllipoteichoic acid (n=24), linked, unsubstituted  (cytosol)
   Genes: ERR1022294.contigs.RAST.CDS.681

40. Stearoyl-glycerol-3-phosphate O-acyltransferase
   Glycerol 3-phosphate + Stearoyl-CoA (n-C18:0CoA) → 1-octadecanoyl-sn-glycerol 3-phosphate + Coenzyme A  (cytosol)
   Genes: (ERR1022294.contigs.RAST.CDS.3919 or ERR1022294.contigs.RAST.CDS.2303) and ERR1022294.contigs.RAST.CDS.1740

41. Stearoyl-UDP-glucosyltransferase monoglucosyl
   1,2-Diacyl-sn-glycerol (dioctadecanoyl, n-C18:0) + UDPglucose → proton + Monoglucosyl-1,2 distearoylglycerol + UDP  (cytosol)
   Genes: ERR1022294.contigs.RAST.CDS.2304

42. Stearoyl-UDP-glucosyltransferase diglucosyl
   Monoglucosyl-1,2 distearoylglycerol + UDPglucose → Diglucosyl-1,2 distearoylglycerol + proton + UDP  (cytosol)
   Genes: ERR1022294.contigs.RAST.CDS.2304

43. stearoyl-lipoteichoic acid synthesis (n=24), linked, unsubstituted, EC 2.7.8.12
   24 CDPglycerol + Diglucosyl-1,2 distearoylglycerol ⇌ 24 CMP + 24 proton + Stearoyllipoteichoic acid (n=24), linked, unsubstituted  (cytosol)
   Genes: ERR1022294.contigs.RAST.CDS.681

44. Tetradecanoyl-CoA(myristoyl)-glycerol-3-phosphate O-acyltransferase
   Glycerol 3-phosphate + Tetradecanoyl-CoA (n-C14:0CoA) ⇌ 1-tetradecanoyl-sn-glycerol 3-phosphate + Coenzyme A  (cytosol)
   Genes: ERR1022294.contigs.RAST.CDS.1740 and (ERR1022294.contigs.RAST.CDS.3919 or ERR1022294.contigs.RAST.CDS.2303)

45. DTDP-4-Dehydrorhamnose 3, 5-Epimerase, EC 5.1.3.13
   dTDP-4-dehydro-6-deoxy-alpha-D-glucose(2-) → dTDP-4-dehydro-6-deoxy-L-mannose(2-)  (cytosol)
   Genes: ERR1022294.contigs.RAST.CDS.2853

46. anteisopentadecanoyl-lipoteichoic acid synthesis (n=24), linked, unsubstituted, EC 2.7.8.12
   24 CDPglycerol + Diglucosyl-1,2 dianteisopentadecanoylglycerol ⇌ Anteisopentadecanoyllipoteichoic acid (n=24), linked, unsubstituted + 24 CMP + 24 proton  (cytosol)
   Genes: ERR1022294.contigs.RAST.CDS.681

47. anteisoheptadecanoyl-lipoteichoic acid synthesis (n=24), linked, unsubstituted, EC 2.7.8.12
   24 CDPglycerol + Diglucosyl-1,2 dianteisoheptadecanoylglycerol ⇌ Anteisoheptadecanoyllipoteichoic acid (n=24), linked, unsubstituted + 24 CMP + 24 proton  (cytosol)
   Genes: ERR1022294.contigs.RAST.CDS.681

48. UDP-N-acetylenolpyruvoylglucosamine reductase, EC 1.1.1.158
   proton + Nicotinamide adenine dinucleotide phosphate - reduced + UDP-N-acetyl-3-O-(1-carboxyvinyl)-D-glucosamine → Nicotinamide adenine dinucleotide phosphate + UDP-N-acetylmuramate  (cytosol)
   Genes: ERR1022294.contigs.RAST.CDS.3398

49. UDP-N-acetylmuramoyl-L-alanine synthetase, EC 6.3.2.8
   L-alanine + ATP + UDP-N-acetylmuramate → ADP + proton + hydrogenphosphate + UDP-N-acetylmuramoyl-L-alanine  (cytosol)
   Genes: ERR1022294.contigs.RAST.CDS.1234

50. UDP-N-acetylmuramoyl-L-alanyl-D-glutamate synthetase, EC 6.3.2.9
   ATP + D-Glutamate + UDP-N-acetylmuramoyl-L-alanine → ADP + proton + hydrogenphosphate + UDP-N-acetylmuramoyl-L-alanyl-D-glutamate  (cytosol)
   Genes: ERR1022294.contigs.RAST.CDS.3519

51. UDP-N-acetylmuramoyl-L-alanyl-D-glutamyl-meso-2,6-diaminopimelate synthetase, EC 6.3.2.13
   meso-2,6-Diaminoheptanedioate + ATP + UDP-N-acetylmuramoyl-L-alanyl-D-glutamate → ADP + proton + hydrogenphosphate + UDP-N-acetylmuramoyl-L-alanyl-D-gamma-glutamyl-meso-2,6-diaminopimelate  (cytosol)
   Genes: ERR1022294.contigs.RAST.CDS.3499

52. UDP-N-acetylmuramoyl-L-alanyl-D-glutamyl-meso-2,6-diaminopimeloyl-D-alanyl-D-alanine synthetase, EC 6.3.2.15
   D-Alanyl-D-alanine + ATP + UDP-N-acetylmuramoyl-L-alanyl-D-gamma-glutamyl-meso-2,6-diaminopimelate → ADP + proton + hydrogenphosphate + UDP-N-acetylmuramoyl-L-alanyl-D-glutamyl-meso-2,6-diaminopimeloyl-D-alanyl-D-alanine  (cytosol)

53. Undecaprenyl diphosphate synthase, EC 2.5.1.31
   Farnesyl diphosphate + 8 Isopentenyl diphosphate → 8 Diphosphate + Undecaprenyl diphosphate  (cytosol)
   Genes: ERR1022294.contigs.RAST.CDS.2520

54. URFGTT, EC 2.1.1.-
   2-Octaprenyl-6-methoxy-1,4-benzoquinone + S-Adenosyl-L-methionine → 2-Octaprenyl-3-methyl-6-methoxy-1,4-benzoquinone + S-Adenosyl-L-homocysteine + proton  (cytosol)
   Genes: ERR1022294.contigs.RAST.CDS.71 or ERR1022294.contigs.RAST.CDS.1262

Genes: ERR1022294.contigs.RAST.CDS.681, ERR1022294.contigs.RAST.CDS.1568, ERR1022294.contigs.RAST.CDS.448, ERR1022294.contigs.RAST.CDS.2303, ERR1022294.contigs.RAST.CDS.3919, ERR1022294.contigs.RAST.CDS.1740, ERR1022294.contigs.RAST.CDS.2304, ERR1022294.contigs.RAST.CDS.3518, ERR1022294.contigs.RAST.CDS.252, ERR1022294.contigs.RAST.CDS.510, ERR1022294.contigs.RAST.CDS.2853, ERR1022294.contigs.RAST.CDS.684, ERR1022294.contigs.RAST.CDS.683, ERR1022294.contigs.RAST.CDS.2541, ERR1022294.contigs.RAST.CDS.2855, ERR1022294.contigs.RAST.CDS.1915, ERR1022294.contigs.RAST.CDS.2854, ERR1022294.contigs.RAST.CDS.3211, ERR1022294.contigs.RAST.CDS.3499, ERR1022294.contigs.RAST.CDS.1217, ERR1022294.contigs.RAST.CDS.3519, ERR1022294.contigs.RAST.CDS.1234, ERR1022294.contigs.RAST.CDS.3398, ERR1022294.contigs.RAST.CDS.2872, ERR1022294.contigs.RAST.CDS.1634, ERR1022294.contigs.RAST.CDS.2520, ERR1022294.contigs.RAST.CDS.71, ERR1022294.contigs.RAST.CDS.1262

Subsystem: Cell wall biosynthesis